Pathway: Biosynthesis of cofactors - Sutterella wadsworthensis
KEGG pathway sws01240
Organism: Sutterella wadsworthensis (Prokaryotes > Bacteria > Betaproteobacteria > Sutterella)
Projected from a reference pathway through KEGG orthologs, so not all of it need apply to this organism.
Class: Pathway map

Heme biosynthesis, plants and bacteria, glutamate => heme (module M00121, complete in this genome):
1. L-Glutamate => L-Glutamyl-tRNA(Glu). tRNA(Glu) + L-Glutamate + ATP <=> L-Glutamyl-tRNA(Glu) + Diphosphate + AMP (R05578, EC 6.1.1.17). Catalysed by glutamyl-tRNA synthetase: gltX (I6J16_07575).
2. L-Glutamyl-tRNA(Glu) => (S)-4-Amino-5-oxopentanoate. L-Glutamyl-tRNA(Glu) + NADPH + H+ <=> (S)-4-Amino-5-oxopentanoate + tRNA(Glu) + NADP+ (R04109, EC 1.2.1.70). Catalysed by glutamyl-tRNA reductase: I6J16_09765.
3. (S)-4-Amino-5-oxopentanoate => 5-Aminolevulinate. 5-Aminolevulinate <=> (S)-4-Amino-5-oxopentanoate (R02272, EC 5.4.3.8). Catalysed by glutamate-1-semialdehyde 2,1-aminomutase: hemL (I6J16_09435).
4. 5-Aminolevulinate => Porphobilinogen. 2 5-Aminolevulinate <=> Porphobilinogen + 2 H2O (R00036, EC 4.2.1.24). Catalysed by porphobilinogen synthase: hemB (I6J16_09905).
5. Porphobilinogen => Hydroxymethylbilane. 4 Porphobilinogen + H2O <=> Hydroxymethylbilane + 4 Ammonia (R00084, EC 2.5.1.61). Catalysed by hydroxymethylbilane synthase: hemC (I6J16_12175).
6. Hydroxymethylbilane => Uroporphyrinogen III. Hydroxymethylbilane <=> Uroporphyrinogen III + H2O (R03165, EC 4.2.1.75). Catalysed by uroporphyrinogen-III synthase: I6J16_12180.
7. Uroporphyrinogen III => Coproporphyrinogen III. Uroporphyrinogen III <=> Coproporphyrinogen III + 4 CO2 (R03197, EC 4.1.1.37). Catalysed by uroporphyrinogen decarboxylase: I6J16_10440.
8. Coproporphyrinogen III => Protoporphyrinogen IX. Coproporphyrinogen III + 2 S-Adenosyl-L-methionine <=> Protoporphyrinogen IX + 2 CO2 + 2 L-Methionine + 2 5'-Deoxyadenosine (R06895, EC 1.3.98.3). Catalysed by oxygen-independent coproporphyrinogen III oxidase: hemN (I6J16_01915).
9. Protoporphyrinogen IX => Protoporphyrin. Protoporphyrinogen IX + 3 Quinone <=> Protoporphyrin + 3 Hydroquinone (R09489, EC 1.3.5.3). Catalysed by menaquinone-dependent protoporphyrinogen oxidase: hemG (I6J16_11705).
10. Protoporphyrin => Heme. Protoporphyrin + Fe2+ <=> Heme + 2 H+ (R00310, EC 4.98.1.1). Catalysed by protoporphyrin/coproporphyrin ferrochelatase: I6J16_11750.

Tetrahydrofolate biosynthesis, GTP => THF (module M00126, complete in this genome):
1. GTP => Formamidopyrimidine nucleoside triphosphate. GTP + H2O <=> Formamidopyrimidine nucleoside triphosphate (R00428, EC 3.5.4.16). Catalysed by GTP cyclohydrolase IB: I6J16_10150.
2. Formamidopyrimidine nucleoside triphosphate => 2,5-Diaminopyrimidine nucleoside triphosphate. Formamidopyrimidine nucleoside triphosphate + H2O <=> 2,5-Diaminopyrimidine nucleoside triphosphate + Formate (R05046, EC 3.5.4.16). Catalysed by GTP cyclohydrolase IB: I6J16_10150.
3. 2,5-Diaminopyrimidine nucleoside triphosphate <=> 2,5-Diamino-6-(5'-triphosphoryl-3',4'-trihydroxy-2'-oxopentyl)-amino-4-oxopyrimidine (R05048, EC 3.5.4.16). Catalysed by GTP cyclohydrolase IB: I6J16_10150.
4. 2,5-Diamino-6-(5'-triphosphoryl-3',4'-trihydroxy-2'-oxopentyl)-amino-4-oxopyrimidine => 7,8-Dihydroneopterin 3'-triphosphate. 7,8-Dihydroneopterin 3'-triphosphate + H2O <=> 2,5-Diamino-6-(5'-triphosphoryl-3',4'-trihydroxy-2'-oxopentyl)-amino-4-oxopyrimidine (R04639, EC 3.5.4.16). Catalysed by GTP cyclohydrolase IB: I6J16_10150.
5. 7,8-Dihydroneopterin 3'-triphosphate => Dihydroneopterin phosphate. Reaction R04638. No gene is listed for this step.
6. Dihydroneopterin phosphate => 7,8-Dihydroneopterin. Reaction R04621. No gene is listed for this step.
  Alternative to steps 5-6: 7,8-Dihydroneopterin 3'-triphosphate => 7,8-Dihydroneopterin. 7,8-Dihydroneopterin 3'-triphosphate + 3 H2O <=> 7,8-Dihydroneopterin + 3 Orthophosphate (R04620, EC 3.1.3.1). Catalysed by alkaline phosphatase: I6J16_09510.
7. 7,8-Dihydroneopterin => 6-(Hydroxymethyl)-7,8-dihydropterin. 7,8-Dihydroneopterin <=> Glycolaldehyde + 6-(Hydroxymethyl)-7,8-dihydropterin (R03504, EC 4.1.2.25). Catalysed by 7,8-dihydroneopterin aldolase/epimerase/oxygenase: I6J16_10880.
8. 6-(Hydroxymethyl)-7,8-dihydropterin => 6-Hydroxymethyl-7,8-dihydropterin diphosphate. ATP + 6-(Hydroxymethyl)-7,8-dihydropterin <=> AMP + 6-Hydroxymethyl-7,8-dihydropterin diphosphate (R03503, EC 2.7.6.3). Catalysed by 2-amino-4-hydroxy-6-hydroxymethyldihydropteridine diphosphokinase: folK (I6J16_09005).
9. From the product of step 7: 6-(Hydroxymethyl)-7,8-dihydropterin => Dihydropteroate. 6-(Hydroxymethyl)-7,8-dihydropterin + 4-Aminobenzoate <=> Dihydropteroate + H2O (R03066, EC 2.5.1.15). Catalysed by dihydropteroate synthase: folP (I6J16_12255).
10. From the product of step 8: 6-Hydroxymethyl-7,8-dihydropterin diphosphate => Dihydropteroate. 6-Hydroxymethyl-7,8-dihydropterin diphosphate + 4-Aminobenzoate <=> Diphosphate + Dihydropteroate (R03067, EC 2.5.1.15). Catalysed by dihydropteroate synthase: folP.
11. Dihydropteroate => Dihydrofolate. ATP + Dihydropteroate + L-Glutamate <=> ADP + Orthophosphate + Dihydrofolate (R02237, EC 6.3.2.12, 6.3.2.17). Catalysed by dihydrofolate synthase / folylpolyglutamate synthase: I6J16_01325.
12. Dihydrofolate <=> Tetrahydrofolate. Tetrahydrofolate + NAD+ <=> Dihydrofolate + NADH + H+ (R00936, EC 1.5.1.3). Catalysed by dihydrofolate reductase: I6J16_01940. Alternatively: Tetrahydrofolate + NADP+ <=> Dihydrofolate + NADPH + H+ (R00939, EC 1.5.1.3). Catalysed by dihydrofolate reductase: I6J16_01940.

Pyrimidine ribonucleotide biosynthesis, UMP => UDP/UTP,CDP/CTP (module M00052, complete in this genome):
1. UMP <=> UDP. ATP + UMP <=> ADP + UDP (R00158, EC 2.7.4.22). Catalysed by uridylate kinase: I6J16_02290.
2. UDP <=> UTP. ATP + UDP <=> ADP + UTP (R00156, EC 2.7.4.6). Catalysed by nucleoside-diphosphate kinase: ndk (I6J16_00575).
3. UTP => CTP. ATP + UTP + Ammonia <=> ADP + Orthophosphate + CTP (R00571, EC 6.3.4.2). Catalysed by CTP synthase: I6J16_01540. Alternatively: ATP + UTP + L-Glutamine + H2O <=> ADP + Orthophosphate + CTP + L-Glutamate (R00573, EC 6.3.4.2). Catalysed by CTP synthase: I6J16_01540.
4. CTP <=> CDP. ATP + CDP <=> ADP + CTP (R00570, EC 2.7.4.6). Catalysed by nucleoside-diphosphate kinase: ndk.

Coenzyme A biosynthesis, pantothenate => CoA (module M00120, complete in this genome):
1. Pantothenate => D-4'-Phosphopantothenate. ATP + Pantothenate <=> ADP + D-4'-Phosphopantothenate (R03018, EC 2.7.1.33). Catalysed by type III pantothenate kinase: I6J16_10590.
2. D-4'-Phosphopantothenate => (R)-4'-Phosphopantothenoyl-L-cysteine. CTP + D-4'-Phosphopantothenate + L-Cysteine <=> CMP + Diphosphate + (R)-4'-Phosphopantothenoyl-L-cysteine (R04231, EC 6.3.2.5). Catalysed by phosphopantothenoylcysteine decarboxylase / phosphopantothenate---cysteine ligase: coaBC (I6J16_08040).
3. (R)-4'-Phosphopantothenoyl-L-cysteine => Pantetheine 4'-phosphate. (R)-4'-Phosphopantothenoyl-L-cysteine <=> Pantetheine 4'-phosphate + CO2 (R03269, EC 4.1.1.36). Catalysed by phosphopantothenoylcysteine decarboxylase / phosphopantothenate---cysteine ligase: coaBC.
4. Pantetheine 4'-phosphate => Dephospho-CoA. ATP + Pantetheine 4'-phosphate <=> Diphosphate + Dephospho-CoA (R03035, EC 2.7.7.3). Catalysed by pantetheine-phosphate adenylyltransferase: coaD (I6J16_11065).
5. Dephospho-CoA => CoA. ATP + Dephospho-CoA <=> ADP + CoA (R00130, EC 2.7.1.24). Catalysed by dephospho-CoA kinase: I6J16_09305.

Adenine ribonucleotide biosynthesis, IMP => ADP,ATP (module M00049, complete in this genome):
1. IMP => N6-(1,2-Dicarboxyethyl)-AMP. GTP + IMP + L-Aspartate <=> GDP + Orthophosphate + N6-(1,2-Dicarboxyethyl)-AMP (R01135, EC 6.3.4.4). Catalysed by adenylosuccinate synthase: I6J16_00655.
2. N6-(1,2-Dicarboxyethyl)-AMP => AMP. N6-(1,2-Dicarboxyethyl)-AMP <=> Fumarate + AMP (R01083, EC 4.3.2.2). Catalysed by adenylosuccinate lyase: purB (I6J16_11905).
3. AMP => ADP. ATP + AMP <=> 2 ADP (R00127, EC 2.7.4.3). Catalysed by adenylate kinase: adk (I6J16_08110).
4. ADP => ATP. ATP + NDP <=> ADP + Nucleoside triphosphate (R00331, EC 2.7.4.6). Catalysed by nucleoside-diphosphate kinase: ndk.

C1-unit interconversion, prokaryotes (module M00140, complete in this genome):
1. Tetrahydrofolate => 5,10-Methylenetetrahydrofolate. 5,10-Methylenetetrahydrofolate + Glycine + H2O <=> Tetrahydrofolate + L-Serine (R00945, EC 2.1.2.1). Catalysed by glycine hydroxymethyltransferase: I6J16_09550.
2. 5,10-Methylenetetrahydrofolate <=> 5,10-Methenyltetrahydrofolate. 5,10-Methylenetetrahydrofolate + NADP+ <=> 5,10-Methenyltetrahydrofolate + NADPH (R01220, EC 1.5.1.5). Catalysed by methylenetetrahydrofolate dehydrogenase (NADP+) / methenyltetrahydrofolate cyclohydrolase: folD (I6J16_08265).
3. 5,10-Methenyltetrahydrofolate <=> 10-Formyltetrahydrofolate. 5,10-Methenyltetrahydrofolate + H2O <=> 10-Formyltetrahydrofolate + H+ (R01655, EC 3.5.4.9). Catalysed by methylenetetrahydrofolate dehydrogenase (NADP+) / methenyltetrahydrofolate cyclohydrolase: folD.
4. 10-Formyltetrahydrofolate => Tetrahydrofolate. Tetrahydrofolate + Formate + ATP <=> ADP + Orthophosphate + 10-Formyltetrahydrofolate (R00943, EC 6.3.4.3). Catalysed by formate--tetrahydrofolate ligase: I6J16_06785.

Riboflavin biosynthesis, plants and bacteria, GTP => riboflavin/FMN/FAD (module M00125, partly present):
1. GTP => 2,5-Diamino-6-(5-phospho-D-ribosylamino)pyrimidin-4(3H)-one. GTP + 4 H2O <=> Formate + 2,5-Diamino-6-(5-phospho-D-ribosylamino)pyrimidin-4(3H)-one + 2 Orthophosphate (R00425, EC 3.5.4.25). Catalysed by 3,4-dihydroxy 2-butanone 4-phosphate synthase / GTP cyclohydrolase II: I6J16_03915.
2. 2,5-Diamino-6-(5-phospho-D-ribosylamino)pyrimidin-4(3H)-one => 5-Amino-6-(5'-phosphoribosylamino)uracil. 2,5-Diamino-6-(5-phospho-D-ribosylamino)pyrimidin-4(3H)-one + H2O <=> 5-Amino-6-(5'-phosphoribosylamino)uracil + Ammonia (R03459, EC 3.5.4.26). Catalysed by diaminohydroxyphosphoribosylaminopyrimidine deaminase / 5-amino-6-(5-phosphoribosylamino)uracil reductase: ribD (I6J16_09540).
3. 5-Amino-6-(5'-phosphoribosylamino)uracil => 5-Amino-6-(5'-phospho-D-ribitylamino)uracil. 5-Amino-6-(5'-phospho-D-ribitylamino)uracil + NADP+ <=> 5-Amino-6-(5'-phosphoribosylamino)uracil + NADPH + H+ (R03458, EC 1.1.1.193). Catalysed by diaminohydroxyphosphoribosylaminopyrimidine deaminase / 5-amino-6-(5-phosphoribosylamino)uracil reductase: ribD.
4. 5-Amino-6-(5'-phospho-D-ribitylamino)uracil => 5-Amino-6-(1-D-ribitylamino)uracil. Reaction R07280. No gene is listed for this step.
5. New starting compound: D-Ribulose 5-phosphate => L-3,4-Dihydroxybutan-2-one 4-phosphate. D-Ribulose 5-phosphate <=> L-3,4-Dihydroxybutan-2-one 4-phosphate + Formate (R07281, EC 4.1.99.12). Catalysed by 3,4-dihydroxy 2-butanone 4-phosphate synthase / GTP cyclohydrolase II: I6J16_03915.
6. 5-Amino-6-(1-D-ribitylamino)uracil + L-3,4-Dihydroxybutan-2-one 4-phosphate => 6,7-Dimethyl-8-(D-ribityl)lumazine. 5-Amino-6-(1-D-ribitylamino)uracil + L-3,4-Dihydroxybutan-2-one 4-phosphate <=> 6,7-Dimethyl-8-(D-ribityl)lumazine + 2 H2O + Orthophosphate (R04457, EC 2.5.1.78). Catalysed by 6,7-dimethyl-8-ribityllumazine synthase: I6J16_09505.
7. 6,7-Dimethyl-8-(D-ribityl)lumazine => Riboflavin. 2 6,7-Dimethyl-8-(D-ribityl)lumazine <=> Riboflavin + 5-Amino-6-(1-D-ribitylamino)uracil (R00066, EC 2.5.1.9). Catalysed by riboflavin synthase: I6J16_09535.
8. Riboflavin => FMN. ATP + Riboflavin <=> ADP + FMN (R00549, EC 2.7.1.26). Catalysed by riboflavin kinase / FMN adenylyltransferase: I6J16_08020.
9. FMN => FAD. ATP + FMN <=> Diphosphate + FAD (R00161, EC 2.7.7.2). Catalysed by riboflavin kinase / FMN adenylyltransferase: I6J16_08020.

Pimeloyl-ACP biosynthesis, BioC-BioH pathway, malonyl-ACP => pimeloyl-ACP (module M00572, partly present):
1. Malonyl-[acyl-carrier protein] => Malonyl-[acp] methyl ester. Reaction R09543. No gene is listed for this step.
2. Malonyl-[acp] methyl ester => 3-Ketoglutaryl-[acp] methyl ester. Malonyl-[acp] methyl ester + Malonyl-[acyl-carrier protein] <=> 3-Ketoglutaryl-[acp] methyl ester + CO2 + Acyl-carrier protein (R10115, EC 2.3.1.179, 2.3.1.41). Catalysed by 3-oxoacyl-[acyl-carrier-protein] synthase I: I6J16_05725; 3-oxoacyl-[acyl-carrier-protein] synthase II: fabF (I6J16_00995), I6J16_05740.
3. 3-Ketoglutaryl-[acp] methyl ester => 3-Hydroxyglutaryl-[acp] methyl ester. 3-Ketoglutaryl-[acp] methyl ester + NADPH + H+ <=> 3-Hydroxyglutaryl-[acp] methyl ester + NADP+ (R10116, EC 1.1.1.100). Catalysed by 3-oxoacyl-[acyl-carrier protein] reductase: fabG (I6J16_00985), fabG (I6J16_05735).
4. 3-Hydroxyglutaryl-[acp] methyl ester => Enoylglutaryl-[acp] methyl ester. 3-Hydroxyglutaryl-[acp] methyl ester <=> Enoylglutaryl-[acp] methyl ester + H2O (R10117, EC 4.2.1.59). Catalysed by 3-hydroxyacyl-[acyl-carrier-protein] dehydratase: fabZ (I6J16_06855).
5. Enoylglutaryl-[acp] methyl ester => Glutaryl-[acp] methyl ester. Enoylglutaryl-[acp] methyl ester + NADPH + H+ <=> Glutaryl-[acp] methyl ester + NADP+ (R10118, EC 1.3.1.10). Catalysed by enoyl-[acyl-carrier protein] reductase I: I6J16_08860.
6. Glutaryl-[acp] methyl ester => 3-Ketopimeloyl-[acp] methyl ester. Glutaryl-[acp] methyl ester + Malonyl-[acyl-carrier protein] <=> 3-Ketopimeloyl-[acp] methyl ester + CO2 + Acyl-carrier protein (R10119, EC 2.3.1.179, 2.3.1.41). Catalysed by 3-oxoacyl-[acyl-carrier-protein] synthase I: I6J16_05725; 3-oxoacyl-[acyl-carrier-protein] synthase II: fabF, I6J16_05740.
7. 3-Ketopimeloyl-[acp] methyl ester => 3-Hydroxypimeloyl-[acp] methyl ester. 3-Ketopimeloyl-[acp] methyl ester + NADPH + H+ <=> 3-Hydroxypimeloyl-[acp] methyl ester + NADP+ (R10120, EC 1.1.1.100). Catalysed by 3-oxoacyl-[acyl-carrier protein] reductase: fabG.
8. 3-Hydroxypimeloyl-[acp] methyl ester => Enoylpimeloyl-[acp] methyl ester. 3-Hydroxypimeloyl-[acp] methyl ester <=> Enoylpimeloyl-[acp] methyl ester + H2O (R10121, EC 4.2.1.59). Catalysed by 3-hydroxyacyl-[acyl-carrier-protein] dehydratase: fabZ.
9. Enoylpimeloyl-[acp] methyl ester => Pimeloyl-[acyl-carrier protein] methyl ester. Enoylpimeloyl-[acp] methyl ester + NADPH + H+ <=> Pimeloyl-[acyl-carrier protein] methyl ester + NADP+ (R10122, EC 1.3.1.10). Catalysed by enoyl-[acyl-carrier protein] reductase I: I6J16_08860.
10. Pimeloyl-[acyl-carrier protein] methyl ester => Pimeloyl-[acyl-carrier protein]. Reaction R09725. No gene is listed for this step.

Thiamine biosynthesis, prokaryotes, AIR (+ DXP/tyrosine) => TMP/TPP (module M00127, partly present):
1. Sulfur-carrier protein => Adenylyl-[sulfur-carrier protein]. Reaction R07459. No gene is listed for this step.
2. Adenylyl-[sulfur-carrier protein] => Thiocarboxy-[sulfur-carrier protein]. Reaction R07461. No gene is listed for this step.
3. New starting compound: L-Tyrosine => Iminoglycine. L-Tyrosine + S-Adenosyl-L-methionine + Reduced acceptor <=> Iminoglycine + 4-Cresol + 5'-Deoxyadenosine + L-Methionine + Acceptor (R10246, EC 4.1.99.19). Catalysed by 2-iminoacetate synthase: hydG (I6J16_06400).
4. 1-Deoxy-D-xylulose 5-phosphate + Iminoglycine + Thiocarboxy-[sulfur-carrier protein] => 2-[(2R,5Z)-2-Carboxy-4-methylthiazol-5(2H)-ylidene]ethyl phosphate. Reaction R10247. No gene is listed for this step.
5. 2-[(2R,5Z)-2-Carboxy-4-methylthiazol-5(2H)-ylidene]ethyl phosphate => 2-(2-Carboxy-4-methylthiazol-5-yl)ethyl phosphate. Reaction R09977. No gene is listed for this step.
6. New starting compound: Aminoimidazole ribotide => 4-Amino-2-methyl-5-(phosphooxymethyl)pyrimidine. Aminoimidazole ribotide + S-Adenosyl-L-methionine <=> 4-Amino-2-methyl-5-(phosphooxymethyl)pyrimidine + 5'-Deoxyadenosine + L-Methionine + Formate + CO (R03472, EC 4.1.99.17). Catalysed by phosphomethylpyrimidine synthase: thiC (I6J16_06765).
7. 4-Amino-2-methyl-5-(phosphooxymethyl)pyrimidine => 4-Amino-5-hydroxymethyl-2-methylpyrimidine diphosphate. ATP + 4-Amino-2-methyl-5-(phosphooxymethyl)pyrimidine <=> ADP + 4-Amino-5-hydroxymethyl-2-methylpyrimidine diphosphate (R04509, EC 2.7.4.7). Catalysed by hydroxymethylpyrimidine/phosphomethylpyrimidine kinase: thiD (I6J16_11405).
8. 4-Amino-5-hydroxymethyl-2-methylpyrimidine diphosphate + 2-(2-Carboxy-4-methylthiazol-5-yl)ethyl phosphate => Thiamin monophosphate. 4-Amino-5-hydroxymethyl-2-methylpyrimidine diphosphate + 2-(2-Carboxy-4-methylthiazol-5-yl)ethyl phosphate <=> Thiamin monophosphate + Diphosphate + CO2 (R10712, EC 2.5.1.3). Catalysed by thiamine-phosphate pyrophosphorylase: thiE (I6J16_08930).
9. Thiamin monophosphate => Thiamin diphosphate. ATP + Thiamin monophosphate <=> ADP + Thiamin diphosphate (R00617, EC 2.7.4.16). Catalysed by thiamine-monophosphate kinase: thiL (I6J16_09495).

De novo pyrimidine biosynthesis, glutamine (+ PRPP) => UMP (module M00051, partly present):
1. L-Glutamine => Carbamoyl phosphate. 2 ATP + L-Glutamine + HCO3- + H2O <=> 2 ADP + Orthophosphate + L-Glutamate + Carbamoyl phosphate (R00575, EC 6.3.5.5). Catalysed by carbamoyl-phosphate synthase large subunit: carB (I6J16_05655); carbamoyl-phosphate synthase small subunit: carA (I6J16_05660).
2. Carbamoyl phosphate => N-Carbamoyl-L-aspartate. Carbamoyl phosphate + L-Aspartate <=> Orthophosphate + N-Carbamoyl-L-aspartate (R01397, EC 2.1.3.2). Catalysed by aspartate carbamoyltransferase catalytic subunit: I6J16_12075.
3. N-Carbamoyl-L-aspartate => (S)-Dihydroorotate. Reaction R01993. No gene is listed for this step.
4. (S)-Dihydroorotate => Orotate. (S)-Dihydroorotate + Quinone <=> Orotate + Hydroquinone (R01868, EC 1.3.5.2). Catalysed by dihydroorotate dehydrogenase: I6J16_08220.
5. Orotate + 5-Phospho-alpha-D-ribose 1-diphosphate => Orotidine 5'-phosphate. Orotidine 5'-phosphate + Diphosphate <=> Orotate + 5-Phospho-alpha-D-ribose 1-diphosphate (R01870, EC 2.4.2.10). Catalysed by orotate phosphoribosyltransferase: I6J16_02470, pyrE (I6J16_10660).
6. Orotidine 5'-phosphate => UMP. Orotidine 5'-phosphate <=> UMP + CO2 (R00965, EC 4.1.1.23). Catalysed by orotidine-5'-phosphate decarboxylase: pyrF (I6J16_09465).

Pyridoxal phosphate biosynthesis, erythrose-4P => pyridoxal-P (module M00124, partly present):
1. D-Erythrose 4-phosphate <=> 4-Phospho-D-erythronate. Reaction R01825. No gene is listed for this step.
2. 4-Phospho-D-erythronate <=> 2-Oxo-3-hydroxy-4-phosphobutanoate. Reaction R04210. No gene is listed for this step.
3. 2-Oxo-3-hydroxy-4-phosphobutanoate <=> O-Phospho-4-hydroxy-L-threonine. O-Phospho-4-hydroxy-L-threonine + 2-Oxoglutarate <=> 2-Oxo-3-hydroxy-4-phosphobutanoate + L-Glutamate (R05085, EC 2.6.1.52). Catalysed by phosphoserine aminotransferase: serC (I6J16_12115).
4. O-Phospho-4-hydroxy-L-threonine => 2-Amino-3-oxo-4-phosphonooxybutyrate. O-Phospho-4-hydroxy-L-threonine + NAD+ <=> 2-Amino-3-oxo-4-phosphonooxybutyrate + NADH + H+ (R05681, EC 1.1.1.262). Catalysed by 4-hydroxythreonine-4-phosphate dehydrogenase: pdxA (I6J16_11465).
5. 2-Amino-3-oxo-4-phosphonooxybutyrate => 3-Amino-2-oxopropyl phosphate. 2-Amino-3-oxo-4-phosphonooxybutyrate <=> 3-Amino-2-oxopropyl phosphate + CO2 (R07406, EC 1.1.1.262). Catalysed by 4-hydroxythreonine-4-phosphate dehydrogenase: pdxA.
6. 3-Amino-2-oxopropyl phosphate => Pyridoxine phosphate. 3-Amino-2-oxopropyl phosphate + 1-Deoxy-D-xylulose 5-phosphate <=> Pyridoxine phosphate + Orthophosphate + 2 H2O (R05838, EC 2.6.99.2). Catalysed by pyridoxine 5-phosphate synthase: I6J16_01025.
7. Pyridoxine phosphate => Pyridoxal phosphate. Reaction R00278. No gene is listed for this step.

Molybdenum cofactor biosynthesis, GTP => molybdenum cofactor (module M00880, partly present):
1. GTP => (8S)-3',8-Cyclo-7,8-dihydroguanosine 5'-triphosphate. GTP + S-Adenosyl-L-methionine + Reduced acceptor <=> (8S)-3',8-Cyclo-7,8-dihydroguanosine 5'-triphosphate + 5'-Deoxyadenosine + L-Methionine + Acceptor (R09394, EC 4.1.99.22). Catalysed by GTP 3',8-cyclase: moaA (I6J16_00860).
2. (8S)-3',8-Cyclo-7,8-dihydroguanosine 5'-triphosphate => Precursor Z. (8S)-3',8-Cyclo-7,8-dihydroguanosine 5'-triphosphate + H2O <=> Precursor Z + Diphosphate (R11372, EC 4.6.1.17). Catalysed by cyclic pyranopterin monophosphate synthase: moaC (I6J16_11560).
3. Precursor Z => Molybdopterin. Precursor Z + 2 Thiocarboxy-[sulfur-carrier protein] <=> Molybdopterin + 2 Sulfur-carrier protein (R09395, EC 2.8.1.12). Catalysed by molybdopterin synthase catalytic subunit: moaE (I6J16_00810).
4. Molybdopterin => Adenylated molybdopterin. Reaction R09726. No gene is listed for this step.
5. Adenylated molybdopterin => Molybdoenzyme molybdenum cofactor. Adenylated molybdopterin + Molybdate <=> Molybdoenzyme molybdenum cofactor + AMP + H2O (R09735, EC 2.10.1.1). Catalysed by molybdopterin molybdotransferase: I6J16_00800, I6J16_04245, I6J16_12320.

Further reactions:
  2-Succinylbenzoate => 2-Succinylbenzoyl-CoA. ATP + 2-Succinylbenzoate + CoA <=> AMP + Diphosphate + 2-Succinylbenzoyl-CoA (R04030, EC 6.2.1.26). Catalysed by o-succinylbenzoate---CoA ligase: I6J16_04260.
  2-Succinylbenzoyl-CoA => 1,4-Dihydroxy-2-naphthoyl-CoA. 2-Succinylbenzoyl-CoA <=> 1,4-Dihydroxy-2-naphthoyl-CoA + H2O (R07263, EC 4.1.3.36). Catalysed by naphthoate synthase: menB (I6J16_04265).
  Hydrogenobyrinate a,c diamide => Cob(II)yrinate a,c diamide. Hydrogenobyrinate a,c diamide + Cobalt ion + ATP + H2O <=> Cob(II)yrinate a,c diamide + Orthophosphate + ADP + H+ (R05227, EC 6.6.1.2). Catalysed by cobaltochelatase CobS: I6J16_04355.
  1,4-Dihydroxy-2-naphthoate + all-trans-Polyprenyl diphosphate => Demethylmenaquinol. all-trans-Polyprenyl diphosphate + 1,4-Dihydroxy-2-naphthoate <=> Demethylmenaquinol + Diphosphate + CO2 (R10757, EC 2.5.1.74). Catalysed by 1,4-dihydroxy-2-naphthoate polyprenyltransferase: menA (I6J16_10570).
  Demethylmenaquinol => Menaquinol. Demethylmenaquinol + S-Adenosyl-L-methionine <=> Menaquinol + S-Adenosyl-L-homocysteine (R09736, EC 2.1.1.163). Catalysed by demethylmenaquinone methyltransferase / 2-methoxy-6-polyprenyl-1,4-benzoquinol methylase: ubiE (I6J16_10375).
  2-Methoxy-6-all-trans-polyprenyl-1,4-benzoquinol => 5-Methoxy-2-methyl-3-(all-trans-polyprenyl)benzene-1,4-diol. S-Adenosyl-L-methionine + 2-Methoxy-6-all-trans-polyprenyl-1,4-benzoquinol <=> S-Adenosyl-L-homocysteine + 5-Methoxy-2-methyl-3-(all-trans-polyprenyl)benzene-1,4-diol (R09737, EC 2.1.1.201). Catalysed by demethylmenaquinone methyltransferase / 2-methoxy-6-polyprenyl-1,4-benzoquinol methylase: ubiE.
  Coproporphyrin III => Fe-coproporphyrin III. Fe-coproporphyrin III + 2 H+ <=> Coproporphyrin III + Fe2+ (R11329, EC 4.99.1.9). Catalysed by protoporphyrin/coproporphyrin ferrochelatase: I6J16_11750.
  L-Formylkynurenine => L-Kynurenine. L-Formylkynurenine + H2O <=> Formate + L-Kynurenine (R01959, EC 3.5.1.9). Catalysed by arylformamidase: I6J16_11935.
  Nicotinate D-ribonucleotide => Deamino-NAD+. ATP + Nicotinate D-ribonucleotide <=> Diphosphate + Deamino-NAD+ (R03005, EC 2.7.7.18). Catalysed by nicotinate-nucleotide adenylyltransferase: nadD (I6J16_11815).
  Deamino-NAD+ => NAD+. ATP + Deamino-NAD+ + L-Glutamine + H2O <=> AMP + Diphosphate + NAD+ + L-Glutamate (R00257, EC 6.3.5.1). Catalysed by NAD+ synthase (glutamine-hydrolysing): I6J16_03000.
  D-Glucose 1-phosphate => UDP-glucose. UTP + D-Glucose 1-phosphate <=> Diphosphate + UDP-glucose (R00289, EC 2.7.7.9). Catalysed by UTP--glucose-1-phosphate uridylyltransferase: galU (I6J16_11355).
  Thiamin monophosphate => Thiamine. Thiamin monophosphate + H2O <=> Thiamine + Orthophosphate (R02135, EC 3.1.3.1). Catalysed by alkaline phosphatase: I6J16_09510.
  Dethiobiotin => Biotin. Dethiobiotin + Sulfur donor + 2 S-Adenosyl-L-methionine + 2 e- + 2 H+ <=> Biotin + 2 L-Methionine + 2 5'-Deoxyadenosine (R01078, EC 2.8.1.6). Catalysed by biotin synthase: bioB (I6J16_03135), hydE (I6J16_04115).
  L-Valine <=> 3-Methyl-2-oxobutanoic acid. L-Valine + 2-Oxoglutarate <=> 3-Methyl-2-oxobutanoic acid + L-Glutamate (R01214, EC 2.6.1.42). Catalysed by branched-chain amino acid aminotransferase: I6J16_03025.
  3-Aminopropanal => beta-Alanine. 3-Aminopropanal + NAD+ + H2O <=> beta-Alanine + NADH + H+ (R00904, EC 1.2.1.3). Catalysed by aldehyde dehydrogenase (NAD+): I6J16_01590, I6J16_02090, I6J16_05755.
  Phylloquinone => Phylloquinol. Phylloquinone + NADH + H+ <=> Phylloquinol + NAD+ (R03816, EC 1.6.5.2). Catalysed by NAD(P)H dehydrogenase (quinone): I6J16_04045, I6J16_11360.
  GTP => 7,8-Dihydroneopterin 3'-triphosphate. GTP + H2O <=> 7,8-Dihydroneopterin 3'-triphosphate + Formate (R00424, EC 3.5.4.16). Catalysed by GTP cyclohydrolase IB: I6J16_10150.
  4-Methyl-5-(2-phosphooxyethyl)thiazole + 4-Amino-5-hydroxymethyl-2-methylpyrimidine diphosphate => Thiamin monophosphate. 4-Amino-5-hydroxymethyl-2-methylpyrimidine diphosphate + 4-Methyl-5-(2-phosphooxyethyl)thiazole <=> Diphosphate + Thiamin monophosphate (R03223, EC 2.5.1.3). Catalysed by thiamine-phosphate pyrophosphorylase: thiE.
  Menaquinone => Menaquinol. Menaquinone + H+ + NADH <=> Menaquinol + NAD+ (R02964, EC 1.6.5.2). Catalysed by NAD(P)H dehydrogenase (quinone): I6J16_04045, I6J16_11360.
  NAD+ => NADP+. ATP + NAD+ <=> ADP + NADP+ (R00104, EC 2.7.1.23). Catalysed by NAD+ kinase: I6J16_08850.
  Dihydrofolate <=> Folate. Dihydrofolate + NAD+ <=> Folate + NADH + H+ (R02235, EC 1.5.1.3). Catalysed by dihydrofolate reductase: I6J16_01940.
  Folate => Tetrahydrofolate. Tetrahydrofolate + 2 NAD+ <=> Folate + 2 NADH + 2 H+ (R00937, EC 1.5.1.3). Catalysed by dihydrofolate reductase: I6J16_01940.
  Tetrahydrofolate <=> THF-L-glutamate. ATP + Tetrahydrofolate + L-Glutamate <=> ADP + Orthophosphate + THF-L-glutamate (R00942, EC 6.3.2.17). Catalysed by dihydrofolate synthase / folylpolyglutamate synthase: I6J16_01325.
  Folate => Tetrahydrofolate. Tetrahydrofolate + 2 NADP+ <=> Folate + 2 NADPH + 2 H+ (R00940, EC 1.5.1.3). Catalysed by dihydrofolate reductase: I6J16_01940.
  Dihydrofolate <=> Folate. Dihydrofolate + NADP+ <=> Folate + NADPH + H+ (R02236, EC 1.5.1.3). Catalysed by dihydrofolate reductase: I6J16_01940.
  Thiamine => 5-(2-Hydroxyethyl)-4-methylthiazole + 4-Amino-5-hydroxymethyl-2-methylpyrimidine. Thiamine + H2O <=> 4-Amino-5-hydroxymethyl-2-methylpyrimidine + 5-(2-Hydroxyethyl)-4-methylthiazole + H+ (R02133, EC 3.5.99.2). Catalysed by thiaminase (transcriptional activator TenA): I6J16_02685.
  4-Amino-5-hydroxymethyl-2-methylpyrimidine => 4-Amino-2-methyl-5-(phosphooxymethyl)pyrimidine. ATP + 4-Amino-5-hydroxymethyl-2-methylpyrimidine <=> ADP + 4-Amino-2-methyl-5-(phosphooxymethyl)pyrimidine (R03471, EC 2.7.1.49). Catalysed by hydroxymethylpyrimidine/phosphomethylpyrimidine kinase: thiD.
  5-(2-Hydroxyethyl)-4-methylthiazole => 4-Methyl-5-(2-phosphooxyethyl)thiazole. ATP + 5-(2-Hydroxyethyl)-4-methylthiazole <=> ADP + 4-Methyl-5-(2-phosphooxyethyl)thiazole (R04448, EC 2.7.1.50). Catalysed by hydroxyethylthiazole kinase: thiM (I6J16_08925).
  Pyridoxal <=> Pyridoxal phosphate. ATP + Pyridoxal <=> ADP + Pyridoxal phosphate (R00174, EC 2.7.1.35). Catalysed by pyridoxine kinase: I6J16_01565.
  L-Methionine => S-Adenosyl-L-methionine. Orthophosphate + Diphosphate + S-Adenosyl-L-methionine <=> ATP + L-Methionine + H2O (R00177, EC 2.5.1.6). Catalysed by S-adenosylmethionine synthetase: I6J16_10915.
  Nicotinamide => Nicotinate. Nicotinamide + H2O <=> Nicotinate + Ammonia (R01268, EC 3.5.1.19). Catalysed by nicotinamidase/pyrazinamidase: pncA (I6J16_04985).
  Nicotinate => Nicotinate D-ribonucleotide. Nicotinate D-ribonucleotide + Diphosphate + ADP + Orthophosphate <=> Nicotinate + 5-Phospho-alpha-D-ribose 1-diphosphate + ATP + H2O + H+ (R01724, EC 6.3.4.21). Catalysed by nicotinate phosphoribosyltransferase: pncB (I6J16_01045).
  Pyridoxine <=> Pyridoxine phosphate. ATP + Pyridoxine <=> ADP + Pyridoxine phosphate (R01909, EC 2.7.1.35). Catalysed by pyridoxine kinase: I6J16_01565.
  L-Cysteine => [Enzyme]-S-sulfanylcysteine. [Enzyme]-cysteine + L-Cysteine <=> [Enzyme]-S-sulfanylcysteine + L-Alanine (R07460, EC 2.8.1.7). Catalysed by cysteine desulfurase: I6J16_00060.
  7,8-Dihydrobiopterin => Tetrahydrobiopterin. Tetrahydrobiopterin + NADP+ <=> 7,8-Dihydrobiopterin + NADPH + H+ (R11765, EC 1.5.1.3). Catalysed by dihydrofolate reductase: I6J16_01940.
  THF-polyglutamate <=> THF-polyglutamate. ATP + THF-polyglutamate(n) + L-Glutamate <=> ADP + Orthophosphate + THF-polyglutamate(n+1) (R04241, EC 6.3.2.17). Catalysed by dihydrofolate synthase / folylpolyglutamate synthase: I6J16_01325.

Modules complete in this genome:
  Tetrahydrofolate biosynthesis, GTP => THF (M00126)
  Adenine ribonucleotide biosynthesis, IMP => ADP,ATP (M00049)
  Pyrimidine ribonucleotide biosynthesis, UMP => UDP/UTP,CDP/CTP (M00052)
  C1-unit interconversion, prokaryotes (M00140)
  Coenzyme A biosynthesis, pantothenate => CoA (M00120)
  Heme biosynthesis, plants and bacteria, glutamate => heme (M00121)
